Microbial metabolism in diverse environments - Sphingopyxis sp. J-6 (part 2 of 2)
KEGG pathway spjj01120
Organism: Sphingopyxis sp. J-6 (Prokaryotes > Bacteria > Alphaproteobacteria > Sphingopyxis)
Genes are placed on KEGG's reference pathway by orthology. The organism may not use every step.

Further reactions:
- Acetaldehyde <=> Acetate. Acetaldehyde + NADP+ + H2O <=> Acetate + NADPH + H+ (R00711, EC 1.2.1.-). Catalysed by aldehyde dehydrogenase: adh (V6U71_20775).
- Glycolate <=> Glyoxylate. Glycolate + NAD+ <=> Glyoxylate + NADH + H+ (R00717, EC 1.1.1.26). Catalysed by glyoxylate reductase: V6U71_08190.
- Fumarate + Acetoacetate <=> 4-Fumarylacetoacetate. Acetoacetate + Fumarate <=> 4-Fumarylacetoacetate + H2O (R01364, EC 3.7.1.2). Catalysed by fumarylacetoacetase: fahA (V6U71_14650); fumarylacetoacetate (FAA) hydrolase: V6U71_08320.
- (S)-Malate <=> Glyoxylate. (S)-Malate + CoA <=> Acetyl-CoA + H2O + Glyoxylate (R00472, EC 2.3.3.9). Catalysed by malate synthase: V6U71_14485.
- Pyruvate <=> Phosphoenolpyruvate. ATP + Pyruvate <=> ADP + Phosphoenolpyruvate (R00200, EC 2.7.1.40). Catalysed by pyruvate kinase: pyk (V6U71_15400).
- Pyruvate <=> Acetyl-CoA. Pyruvate + CoA + NAD+ <=> Acetyl-CoA + CO2 + NADH + H+ (R00209, EC 1.2.1.104). Catalysed by pyruvate dehydrogenase E1 component subunit alpha: pdhA (V6U71_11255); pyruvate dehydrogenase E1 component subunit beta: V6U71_11250; dihydrolipoyl dehydrogenase: lpdA (V6U71_01400), lpdA (V6U71_09055); pyruvate dehydrogenase E2 component (dihydrolipoyllysine-residue acetyltransferase): V6U71_09040.
- Succinate semialdehyde <=> Succinate. Succinate semialdehyde + NAD+ + H2O <=> Succinate + NADH + H+ (R00713, EC 1.2.1.16). Catalysed by succinate-semialdehyde dehydrogenase / glutarate-semialdehyde dehydrogenase: V6U71_01900.
- Succinate semialdehyde <=> Succinate. Succinate semialdehyde + NADP+ + H2O <=> Succinate + NADPH + H+ (R00714, EC 1.2.1.16, 1.2.1.79). Catalysed by succinate-semialdehyde dehydrogenase / glutarate-semialdehyde dehydrogenase: V6U71_01900.
- (S)-3-Hydroxybutanoyl-CoA <=> Acetoacetyl-CoA. (S)-3-Hydroxybutanoyl-CoA + NADP+ <=> Acetoacetyl-CoA + NADPH + H+ (R01976, EC 1.1.1.157). Catalysed by 3-hydroxybutyryl-CoA dehydrogenase: V6U71_05050, V6U71_05120, V6U71_19080.
- Adipyl-CoA <=> 5-Carboxy-2-pentenoyl-CoA. Adipyl-CoA + FAD <=> 5-Carboxy-2-pentenoyl-CoA + FADH2 (R06943, EC 1.3.99.-). Catalysed by acyl-CoA dehydrogenase: V6U71_02340.
- L-Glutamate <=> L-Glutamine. 2 L-Glutamate + NADP+ <=> L-Glutamine + 2-Oxoglutarate + NADPH + H+ (R00114, EC 1.4.1.13). Catalysed by glutamate synthase (NADPH) large chain: gltB; glutamate synthase (NADPH) small chain: V6U71_04400.
- L-Glutamate <=> 2-Oxoglutarate. L-Glutamate + NAD+ + H2O <=> 2-Oxoglutarate + Ammonia + NADH + H+ (R00243, EC 1.4.1.2). Catalysed by glutamate dehydrogenase: V6U71_18120.
- 2-Oxoglutarate <=> Succinyl-CoA. 2-Oxoglutarate + CoA + NAD+ <=> Succinyl-CoA + CO2 + NADH + H+ (R08549, EC 1.2.1.105). Catalysed by 2-oxoglutarate dehydrogenase E1 component: V6U71_01385; dihydrolipoyl dehydrogenase: lpdA; 2-oxoglutarate dehydrogenase E2 component (dihydrolipoamide succinyltransferase): odhB (V6U71_01390).
- L-Glutamate <=> L-Glutamyl-tRNA(Glu). tRNA(Glu) + L-Glutamate + ATP <=> L-Glutamyl-tRNA(Glu) + Diphosphate + AMP (R05578, EC 6.1.1.17). Catalysed by glutamyl-tRNA synthetase: gltX (V6U71_08560), V6U71_20340.
- (S)-4-Amino-5-oxopentanoate <=> 5-Aminolevulinate. 5-Aminolevulinate <=> (S)-4-Amino-5-oxopentanoate (R02272, EC 5.4.3.8). Catalysed by glutamate-1-semialdehyde 2,1-aminomutase: V6U71_08280.
- 5-Aminolevulinate <=> Porphobilinogen. 2 5-Aminolevulinate <=> Porphobilinogen + 2 H2O (R00036, EC 4.2.1.24). Catalysed by porphobilinogen synthase: hemB (V6U71_16930).
- Porphobilinogen <=> Hydroxymethylbilane. 4 Porphobilinogen + H2O <=> Hydroxymethylbilane + 4 Ammonia (R00084, EC 2.5.1.61). Catalysed by hydroxymethylbilane synthase: hemC (V6U71_19825).
- Hydroxymethylbilane <=> Uroporphyrinogen III. Hydroxymethylbilane <=> Uroporphyrinogen III + H2O (R03165, EC 4.2.1.75). Catalysed by uroporphyrinogen-III synthase: V6U71_19820.
- Uroporphyrinogen III <=> Precorrin 2. 2 S-Adenosyl-L-methionine + Uroporphyrinogen III <=> 2 S-Adenosyl-L-homocysteine + Precorrin 2 (R03194, EC 2.1.1.107). Catalysed by uroporphyrin-III C-methyltransferase / precorrin-2 dehydrogenase / sirohydrochlorin ferrochelatase: V6U71_02510; uroporphyrin-III C-methyltransferase: cobA (V6U71_06005), cobA (V6U71_08165).
- Precorrin 2 <=> Sirohydrochlorin. Precorrin 2 + NAD+ <=> Sirohydrochlorin + NADH + H+ (R03947, EC 1.3.1.76). Catalysed by uroporphyrin-III C-methyltransferase / precorrin-2 dehydrogenase / sirohydrochlorin ferrochelatase: V6U71_02510.
- Isocitrate <=> Glyoxylate. Isocitrate <=> Succinate + Glyoxylate (R00479, EC 4.1.3.1). Catalysed by isocitrate/methylisocitrate lyase: V6U71_11025.
- 3-Phospho-D-glycerate <=> 3-Phosphonooxypyruvate. 3-Phospho-D-glycerate + NAD+ <=> 3-Phosphonooxypyruvate + NADH + H+ (R01513, EC 1.1.1.95). Catalysed by D-3-phosphoglycerate dehydrogenase / 2-oxoglutarate reductase: serA (V6U71_02620).
- D-Ribose 5-phosphate <=> 5-Phospho-alpha-D-ribose 1-diphosphate. ATP + D-Ribose 5-phosphate <=> AMP + 5-Phospho-alpha-D-ribose 1-diphosphate (R01049, EC 2.7.6.1). Catalysed by ribose-phosphate pyrophosphokinase: V6U71_20325.
- L-Serine <=> O-Acetyl-L-serine. L-Serine + Acetyl-CoA <=> O-Acetyl-L-serine + CoA (R00586, EC 2.3.1.30). Catalysed by serine O-acetyltransferase: epsC (V6U71_11240).
- Hydrogen sulfide + O-Acetyl-L-serine <=> Acetate + L-Cysteine. O-Acetyl-L-serine + Hydrogen sulfide <=> L-Cysteine + Acetate (R00897, EC 2.5.1.47). Catalysed by cysteine synthase: V6U71_05460, cysK (V6U71_09675).
- L-Serine <=> 5,10-Methylenetetrahydromethanopterin. L-Serine + 5,6,7,8-Tetrahydromethanopterin <=> 5,10-Methylenetetrahydromethanopterin + Glycine + H2O (R09099, EC 2.1.2.1). Catalysed by glycine hydroxymethyltransferase: glyA, V6U71_15750.
- 2-Phospho-D-glycerate <=> 3-Phospho-D-glycerate (R01518, EC 5.4.2.11). Catalysed by 2,3-bisphosphoglycerate-dependent phosphoglycerate mutase: gpmA (V6U71_20070).
- alpha-D-Glucose 6-phosphate <=> beta-D-Fructose 6-phosphate (R02740, EC 5.3.1.9). Catalysed by glucose-6-phosphate isomerase: pgi.
- 4-Maleylacetoacetate <=> 4-Fumarylacetoacetate (R03181, EC 5.2.1.2). Catalysed by maleylacetoacetate isomerase: maiA (V6U71_07155), maiA (V6U71_10805).
- 2,5-Dihydroxybenzoate <=> Maleylpyruvate. 2,5-Dihydroxybenzoate + Oxygen <=> Maleylpyruvate (R02656, EC 1.13.11.4). Catalysed by gentisate 1,2-dioxygenase: V6U71_07185.
- 3-Fumarylpyruvate <=> Fumarate + Pyruvate. 3-Fumarylpyruvate + H2O <=> Fumarate + Pyruvate (R01085, EC 3.7.1.20). Catalysed by fumarylpyruvate hydrolase: V6U71_00670.
- Formate <=> CO2. Formate + NAD+ <=> H+ + CO2 + NADH (R00519, EC 1.17.1.9). Catalysed by formate dehydrogenase major subunit: fdhF (V6U71_05745); formate dehydrogenase iron-sulfur subunit: V6U71_05750; formate dehydrogenase subunit delta: V6U71_05740; formate dehydrogenase subunit gamma: V6U71_05755.
- 6-Hydroxynicotinate <=> 6-Oxo-1,4,5,6-tetrahydronicotinate. 6-Hydroxynicotinate + Reduced ferredoxin <=> 6-Oxo-1,4,5,6-tetrahydronicotinate + Oxidized ferredoxin (R03164, EC 1.3.7.1). Catalysed by 6-hydroxynicotinate reductase: V6U71_03705.
- 6-Oxo-1,4,5,6-tetrahydronicotinate <=> 2-Formylglutarate. 6-Oxo-1,4,5,6-tetrahydronicotinate + 2 H2O <=> 2-Formylglutarate + Ammonia (R07984, EC 3.5.2.18). Catalysed by enamidase: V6U71_03725.
- Methylamine <=> Formaldehyde. Methylamine + H2O + 2 Amicyanin <=> Formaldehyde + Ammonia + 2 Reduced amicyanin + 2 H+ (R00606, EC 1.4.9.1). Catalysed by methylamine dehydrogenase light chain: V6U71_16235; methylamine dehydrogenase heavy chain: V6U71_16220.
- S-(Hydroxymethyl)glutathione <=> S-Formylglutathione. S-(Hydroxymethyl)glutathione + NAD+ <=> S-Formylglutathione + NADH + H+ (R06983, EC 1.1.1.284). Catalysed by S-(hydroxymethyl)glutathione dehydrogenase / alcohol dehydrogenase: V6U71_02075, V6U71_19160.
- S-Formylglutathione <=> Formate. S-Formylglutathione + H2O <=> Formate + Glutathione (R00527, EC 3.1.2.12). Catalysed by S-formylglutathione hydrolase: fghA (V6U71_02095).
- Coenzyme F420 <=> Coenzyme F420-3. ATP + Coenzyme F420 + L-Glutamate <=> ADP + Coenzyme F420-3 + Orthophosphate (R09401, EC 6.3.2.32). Catalysed by gamma-F420-2:alpha-L-glutamate ligase: V6U71_07335.
- 2-Dehydro-3-deoxy-D-gluconate <=> (4S)-4,6-Dihydroxy-2,5-dioxohexanoate. 2-Dehydro-3-deoxy-D-gluconate + NAD+ <=> (4S)-4,6-Dihydroxy-2,5-dioxohexanoate + NADH + H+ (R01542, EC 1.1.1.127). Catalysed by 2-dehydro-3-deoxy-D-gluconate 5-dehydrogenase: kduD (V6U71_19295).
- L-Aspartate 4-semialdehyde <=> (2S,4S)-4-Hydroxy-2,3,4,5-tetrahydrodipicolinate. L-Aspartate 4-semialdehyde + Pyruvate <=> (2S,4S)-4-Hydroxy-2,3,4,5-tetrahydrodipicolinate + H2O (R10147, EC 4.3.3.7). Catalysed by 4-hydroxy-tetrahydrodipicolinate synthase: dapA (V6U71_06680).
- Pimeloyl-CoA <=> 6-Carboxyhex-2-enoyl-CoA. Pimeloyl-CoA + NAD+ <=> 6-Carboxyhex-2-enoyl-CoA + NADH + H+ (R05311, EC 1.3.1.62). Catalysed by pimeloyl-CoA dehydrogenase large subunit: V6U71_10050; pimeloyl-CoA dehydrogenase small subunit: V6U71_10045.
- 3-Hydroxypimeloyl-CoA <=> 3-Oxopimeloyl-CoA. 3-Hydroxypimeloyl-CoA + NAD+ <=> 3-Oxopimeloyl-CoA + NADH + H+ (R05305, EC 1.1.1.35). Catalysed by 3-hydroxyacyl-CoA dehydrogenase: V6U71_19190.
- 3-Oxopimeloyl-CoA <=> Glutaryl-CoA. 3-Oxopimeloyl-CoA + CoA <=> Glutaryl-CoA + Acetyl-CoA (R05586, EC 2.3.1.16). Catalysed by acetyl-CoA acyltransferase: V6U71_00490, V6U71_01170, V6U71_05025.
- Dimethylamine <=> Methylamine. Dimethylamine + H2O + Electron-transferring flavoprotein <=> Methylamine + Formaldehyde + Reduced electron-transferring flavoprotein (R01588, EC 1.5.8.1). Catalysed by dimethylamine/trimethylamine dehydrogenase: ndpC (V6U71_03435), V6U71_03485.
- Trimethylamine <=> Dimethylamine. Trimethylamine + H2O + Electron-transferring flavoprotein <=> Dimethylamine + Formaldehyde + Reduced electron-transferring flavoprotein (R02511, EC 1.5.8.2). Catalysed by dimethylamine/trimethylamine dehydrogenase: ndpC, V6U71_03485.
- Xanthine <=> Urate. Xanthine + NAD+ + H2O <=> Urate + NADH + H+ (R02103, EC 1.17.1.4). Catalysed by xanthine dehydrogenase YagR molybdenum-binding subunit: paoC (V6U71_15620); xanthine dehydrogenase YagS FAD-binding subunit: V6U71_15625; xanthine dehydrogenase YagT iron-sulfur-binding subunit: paoA (V6U71_15630).
- Ammonia <=> L-Glutamine. ATP + L-Glutamate + Ammonia <=> ADP + Orthophosphate + L-Glutamine (R00253, EC 6.3.1.2). Catalysed by glutamine synthetase: V6U71_08275, V6U71_08290, glnA (V6U71_16775).
- Acrylic acid <=> Acrylamide. Acrylic acid + Ammonia <=> Acrylamide + H2O (R05551, EC 3.5.1.4). Catalysed by amidase: V6U71_02580, V6U71_03650, V6U71_07360, V6U71_13555.
- 3'-Phosphoadenylyl sulfate <=> Adenylyl sulfate. 3'-Phosphoadenylyl sulfate + H2O <=> Adenylyl sulfate + Orthophosphate (R00508, EC 3.1.3.7). Catalysed by 3'(2'), 5'-bisphosphate nucleotidase: V6U71_02725, V6U71_09660.
- O-Succinyl-L-homoserine + Hydrogen sulfide <=> L-Homocysteine + Succinate (R01288, EC 2.5.1.-). Catalysed by O-succinylhomoserine sulfhydrylase: V6U71_10140.
- Methanethiol <=> Dimethyl sulfide. S-Adenosyl-L-methionine + Methanethiol <=> S-Adenosyl-L-homocysteine + Dimethyl sulfide (R11546, EC 2.1.1.334). Catalysed by methanethiol S-methyltransferase: mddA (V6U71_03185).
- Thiosulfate <=> Sulfite. Thiosulfate + Cyanide ion <=> Sulfite + Thiocyanate (R01931, EC 2.8.1.1). Catalysed by thiosulfate/3-mercaptopyruvate sulfurtransferase: sseA (V6U71_00250).
- D-Glucose 1-phosphate <=> UDP-glucose. UTP + D-Glucose 1-phosphate <=> Diphosphate + UDP-glucose (R00289, EC 2.7.7.9). Catalysed by UTP--glucose-1-phosphate uridylyltransferase: galU (V6U71_01240).
- UDP-glucose <=> UDP-glucuronate. UDP-glucose + H2O + 2 NAD+ <=> UDP-glucuronate + 2 NADH + 2 H+ (R00286, EC 1.1.1.22). Catalysed by UDPglucose 6-dehydrogenase: V6U71_18970.
- O-Phospho-L-serine <=> L-Serine. O-Phospho-L-serine + H2O <=> L-Serine + Orthophosphate (R00582, EC 3.1.3.3). Catalysed by phosphoserine phosphatase: serB (V6U71_07035).
- Ethanol <=> Acetaldehyde. Ethanol + NAD+ <=> Acetaldehyde + NADH + H+ (R00754, EC 1.1.1.1). Catalysed by S-(hydroxymethyl)glutathione dehydrogenase / alcohol dehydrogenase: V6U71_02075, V6U71_19160.
- D-Fructose 1-phosphate <=> Glycerone phosphate. D-Fructose 1-phosphate <=> Glycerone phosphate + D-Glyceraldehyde (R02568, EC 4.1.2.13). Catalysed by fructose-bisphosphate aldolase, class I: V6U71_10410.
- D-Glucono-1,5-lactone <=> D-Gluconic acid. D-Glucono-1,5-lactone + H2O <=> D-Gluconic acid (R01519, EC 3.1.1.17). Catalysed by gluconolactonase: V6U71_01910, V6U71_06310, V6U71_09235.
- beta-D-Glucose <=> beta-D-Glucose 6-phosphate. ATP + beta-D-Glucose <=> ADP + beta-D-Glucose 6-phosphate (R01600, EC 2.7.1.2). Catalysed by glucokinase: V6U71_08235.
- alpha-D-Glucose <=> alpha-D-Glucose 6-phosphate. ATP + alpha-D-Glucose <=> ADP + alpha-D-Glucose 6-phosphate (R01786, EC 2.7.1.2). Catalysed by glucokinase: V6U71_08235.
- Butanal <=> Butanoyl-CoA. Butanal + CoA + NAD+ <=> Butanoyl-CoA + NADH + H+ (R01172, EC 1.2.1.10). Catalysed by acetaldehyde dehydrogenase: V6U71_00780.
- myo-Inositol <=> 2,4,6/3,5-Pentahydroxycyclohexanone. myo-Inositol + NAD+ <=> 2,4,6/3,5-Pentahydroxycyclohexanone + NADH + H+ (R01183, EC 1.1.1.18). Catalysed by myo-inositol 2-dehydrogenase / D-chiro-inositol 1-dehydrogenase: iolG (V6U71_07075).
- 2,4,6/3,5-Pentahydroxycyclohexanone <=> 3D-3,5/4-Trihydroxycyclohexane-1,2-dione. 2,4,6/3,5-Pentahydroxycyclohexanone <=> 3D-3,5/4-Trihydroxycyclohexane-1,2-dione + H2O (R02782, EC 4.2.1.44). Catalysed by inosose dehydratase: iolE (V6U71_07095).
- 3D-3,5/4-Trihydroxycyclohexane-1,2-dione <=> 5-Deoxy-D-glucuronate. 3D-3,5/4-Trihydroxycyclohexane-1,2-dione + H2O <=> 5-Deoxy-D-glucuronate (R08603, EC 3.7.1.22). Catalysed by 3D-(3,5/4)-trihydroxycyclohexane-1,2-dione acylhydrolase (decyclizing): iolD (V6U71_07090).
- 5-Deoxy-D-glucuronate <=> 2-Deoxy-5-keto-D-gluconic acid (R08503, EC 5.3.1.30). Catalysed by 5-deoxy-glucuronate isomerase: iolB (V6U71_07100).
- 2-Deoxy-5-keto-D-gluconic acid <=> 2-Deoxy-5-keto-D-gluconic acid 6-phosphate. 2-Deoxy-5-keto-D-gluconic acid + ATP <=> 2-Deoxy-5-keto-D-gluconic acid 6-phosphate + ADP (R05661, EC 2.7.1.92). Catalysed by 5-dehydro-2-deoxygluconokinase: iolC (V6U71_07085).
- D-Glucuronate <=> D-Fructuronate (R01482, EC 5.3.1.12). Catalysed by glucuronate isomerase: uxaC.
- Pyridoxine <=> Pyridoxal. Pyridoxine + NADP+ <=> Pyridoxal + NADPH + H+ (R01708, EC 1.1.1.65). Catalysed by pyridoxine 4-dehydrogenase: V6U71_06095.
- Pyridoxamine <=> Pyridoxal. Pyridoxamine + H2O + Oxygen <=> Pyridoxal + Ammonia + Hydrogen peroxide (R01710, EC 1.4.3.5). Catalysed by pyridoxamine 5'-phosphate oxidase: pdxH (V6U71_03130).
- Pyridoxine <=> Pyridoxal. Pyridoxine + Oxygen <=> Pyridoxal + Hydrogen peroxide (R01711, EC 1.4.3.5). Catalysed by pyridoxamine 5'-phosphate oxidase: pdxH.
- L-Homoserine <=> O-Phospho-L-homoserine. ATP + L-Homoserine <=> ADP + O-Phospho-L-homoserine (R01771, EC 2.7.1.39). Catalysed by homoserine kinase type II: thrB (V6U71_08375).
- O-Phospho-L-homoserine <=> L-Threonine. O-Phospho-L-homoserine + H2O <=> L-Threonine + Orthophosphate (R01466, EC 4.2.3.1). Catalysed by threonine synthase: thrC (V6U71_11720).
- L-Threonine <=> Glycine. L-Threonine <=> Glycine + Acetaldehyde (R00751, EC 4.1.2.48). Catalysed by threonine aldolase: V6U71_11515, V6U71_15575.
- L-Homoserine <=> L-Aspartate 4-semialdehyde. L-Homoserine + NAD+ <=> L-Aspartate 4-semialdehyde + NADH + H+ (R01773, EC 1.1.1.3). Catalysed by homoserine dehydrogenase: V6U71_19000.
- L-Homoserine <=> L-Aspartate 4-semialdehyde. L-Homoserine + NADP+ <=> L-Aspartate 4-semialdehyde + NADPH + H+ (R01775, EC 1.1.1.3). Catalysed by homoserine dehydrogenase: V6U71_19000.
- L-Homoserine <=> O-Succinyl-L-homoserine. Succinyl-CoA + L-Homoserine <=> CoA + O-Succinyl-L-homoserine (R01777, EC 2.3.1.46). Catalysed by homoserine O-acetyltransferase/O-succinyltransferase: V6U71_19770.
- D-Mannonate <=> D-Fructuronate. D-Mannonate + NAD+ <=> D-Fructuronate + NADH + H+ (R02454, EC 1.1.1.57). Catalysed by fructuronate reductase: V6U71_19255.
- epsilon-Caprolactone <=> 6-Hydroxyhexanoic acid. epsilon-Caprolactone + H2O <=> 6-Hydroxyhexanoic acid (R03751, EC 3.1.1.17). Catalysed by gluconolactonase: V6U71_01910, V6U71_06310, V6U71_09235.
- N-Succinyl-LL-2,6-diaminoheptanedioate <=> LL-2,6-Diaminoheptanedioate. N-Succinyl-LL-2,6-diaminoheptanedioate + H2O <=> Succinate + LL-2,6-Diaminoheptanedioate (R02734, EC 3.5.1.18). Catalysed by succinyl-diaminopimelate desuccinylase: dapE (V6U71_00045).
- LL-2,6-Diaminoheptanedioate <=> meso-2,6-Diaminoheptanedioate (R02735, EC 5.1.1.7). Catalysed by diaminopimelate epimerase: dapF (V6U71_16895).
- meso-2,6-Diaminoheptanedioate <=> L-Lysine. meso-2,6-Diaminoheptanedioate <=> L-Lysine + CO2 (R00451, EC 4.1.1.20). Catalysed by diaminopimelate decarboxylase: lysA (V6U71_02505), V6U71_14385.
- 2-Carboxy-2,5-dihydro-5-oxofuran-2-acetate <=> 2-Oxo-2,3-dihydrofuran-5-acetate. 2-Carboxy-2,5-dihydro-5-oxofuran-2-acetate <=> 2-Oxo-2,3-dihydrofuran-5-acetate + CO2 (R03470, EC 4.1.1.44). Catalysed by 4-carboxymuconolactone decarboxylase: V6U71_12845.
- D-Allose 6-phosphate <=> D-Allulose 6-phosphate (R09030, EC 5.3.1.6). Catalysed by ribose 5-phosphate isomerase B: rpiB.
- 3-Hydroxy-3-(4-methylpent-3-en-1-yl)glutaryl-CoA <=> 7-Methyl-3-oxo-6-octenoyl-CoA. 3-Hydroxy-3-(4-methylpent-3-en-1-yl)glutaryl-CoA <=> 7-Methyl-3-oxo-6-octenoyl-CoA + Acetate (R08090, EC 4.1.3.4). Catalysed by hydroxymethylglutaryl-CoA lyase: V6U71_06375.
- 7-Methyl-3-oxo-6-octenoyl-CoA <=> 5-Methylhex-4-enoyl-CoA + Acetyl-CoA. 7-Methyl-3-oxo-6-octenoyl-CoA + CoA <=> 5-Methylhex-4-enoyl-CoA + Acetyl-CoA (R08091, EC 2.3.1.16). Catalysed by acetyl-CoA acyltransferase: V6U71_00490, V6U71_01170, V6U71_05025.
- (2E)-5-Methylhexa-2,4-dienoyl-CoA <=> 3-Hydroxy-5-methylhex-4-enoyl-CoA. (2E)-5-Methylhexa-2,4-dienoyl-CoA + H2O <=> 3-Hydroxy-5-methylhex-4-enoyl-CoA (R08093, EC 4.2.1.17). Catalysed by enoyl-CoA hydratase: V6U71_19210.
- 5-Methyl-3-oxo-4-hexenoyl-CoA <=> 3-Methylcrotonyl-CoA. 5-Methyl-3-oxo-4-hexenoyl-CoA + CoA <=> 3-Methylcrotonyl-CoA + Acetyl-CoA (R08095, EC 2.3.1.16). Catalysed by acetyl-CoA acyltransferase: V6U71_00490, V6U71_01170, V6U71_05025.
- O-Phospho-L-serine <=> 3-Phosphonooxypyruvate. O-Phospho-L-serine + 2-Oxoglutarate <=> 3-Phosphonooxypyruvate + L-Glutamate (R04173, EC 2.6.1.52). Catalysed by phosphoserine aminotransferase: V6U71_02625.
- 2,3,4,5-Tetrahydrodipicolinate <=> (2S,4S)-4-Hydroxy-2,3,4,5-tetrahydrodipicolinate. 2,3,4,5-Tetrahydrodipicolinate + NAD+ + H2O <=> (2S,4S)-4-Hydroxy-2,3,4,5-tetrahydrodipicolinate + NADH + H+ (R04198, EC 1.17.1.8). Catalysed by 4-hydroxy-tetrahydrodipicolinate reductase: dapB (V6U71_21860).
- 2,3,4,5-Tetrahydrodipicolinate <=> (2S,4S)-4-Hydroxy-2,3,4,5-tetrahydrodipicolinate. 2,3,4,5-Tetrahydrodipicolinate + NADP+ + H2O <=> (2S,4S)-4-Hydroxy-2,3,4,5-tetrahydrodipicolinate + NADPH + H+ (R04199, EC 1.17.1.8). Catalysed by 4-hydroxy-tetrahydrodipicolinate reductase: dapB.
- Protoanemonin <=> cis-Acetylacrylate. Protoanemonin + H2O <=> cis-Acetylacrylate (R05510, EC 3.1.1.45). Catalysed by carboxymethylenebutenolidase: V6U71_19960.
- 2,3,4,5-Tetrahydrodipicolinate <=> N-Succinyl-2-L-amino-6-oxoheptanedioate. Succinyl-CoA + 2,3,4,5-Tetrahydrodipicolinate + H2O <=> CoA + N-Succinyl-2-L-amino-6-oxoheptanedioate (R04365, EC 2.3.1.117). Catalysed by 2,3,4,5-tetrahydropyridine-2,6-dicarboxylate N-succinyltransferase: dapD (V6U71_20085).
- N-Succinyl-LL-2,6-diaminoheptanedioate <=> N-Succinyl-2-L-amino-6-oxoheptanedioate. N-Succinyl-LL-2,6-diaminoheptanedioate + 2-Oxoglutarate <=> N-Succinyl-2-L-amino-6-oxoheptanedioate + L-Glutamate (R04475, EC 2.6.1.17). Catalysed by acetylornithine/N-succinyldiaminopimelate aminotransferase: V6U71_10670; N-succinyldiaminopimelate aminotransferase: V6U71_02515.
- cis-4-Carboxymethylenebut-2-en-4-olide <=> 2-Maleylacetate. cis-4-Carboxymethylenebut-2-en-4-olide + H2O <=> 2-Maleylacetate (R03893, EC 3.1.1.45). Catalysed by carboxymethylenebutenolidase: V6U71_19960.
- 1,1-Dichloro-2,2-bis(4-chlorophenyl)ethylene <=> cis-3-[2,2-Dichloro-1-(4-chlorophenyl)vinyl]-6-chlorocyclohexa-3,5-diene-1,2-diol. 1,1-Dichloro-2,2-bis(4-chlorophenyl)ethylene + NADH + H+ + Oxygen <=> cis-3-[2,2-Dichloro-1-(4-chlorophenyl)vinyl]-6-chlorocyclohexa-3,5-diene-1,2-diol + NAD+ (R05475, EC 1.14.12.-). Catalysed by biphenyl 2,3-dioxygenase subunit beta: V6U71_03670.
- Chloroacetaldehyde <=> Chloroacetic acid. Chloroacetaldehyde + NAD+ + H2O <=> Chloroacetic acid + NADH + H+ (R05286, EC 1.2.1.3). Catalysed by aldehyde dehydrogenase (NAD+): V6U71_07460, V6U71_09270, V6U71_09430, V6U71_16750.
- Chloroacetic acid <=> Glycolate. Chloroacetic acid + H2O <=> Glycolate + Hydrochloric acid (R05287, EC 3.8.1.3). Catalysed by haloacetate dehalogenase: V6U71_04270.
- trans-3-Chloro-2-propene-1-ol <=> trans-3-Chloroallyl aldehyde. trans-3-Chloro-2-propene-1-ol + NAD+ <=> trans-3-Chloroallyl aldehyde + NADH + H+ (R05233, EC 1.1.1.1). Catalysed by S-(hydroxymethyl)glutathione dehydrogenase / alcohol dehydrogenase: V6U71_02075, V6U71_19160.
- trans-3-Chloroallyl aldehyde <=> trans-3-Chloroacrylic acid. trans-3-Chloroallyl aldehyde + H2O <=> trans-3-Chloroacrylic acid + 2 H+ (R05237, EC 1.2.1.3). Catalysed by aldehyde dehydrogenase (NAD+): V6U71_07460, V6U71_09270, V6U71_09430, V6U71_16750.
- cis-3-Chloro-2-propene-1-ol <=> cis-3-Chloroallyl aldehyde. cis-3-Chloro-2-propene-1-ol + NAD+ <=> cis-3-Chloroallyl aldehyde + NADH + H+ (R05234, EC 1.1.1.1). Catalysed by S-(hydroxymethyl)glutathione dehydrogenase / alcohol dehydrogenase: V6U71_02075, V6U71_19160.
- cis-3-Chloroallyl aldehyde <=> cis-3-Chloroacrylic acid. cis-3-Chloroallyl aldehyde + H2O <=> cis-3-Chloroacrylic acid + 2 H+ (R05238, EC 1.2.1.3). Catalysed by aldehyde dehydrogenase (NAD+): V6U71_07460, V6U71_09270, V6U71_09430, V6U71_16750.
- Benzoylacetyl-CoA <=> Benzoyl-CoA. Benzoylacetyl-CoA + CoA <=> Benzoyl-CoA + Acetyl-CoA (R05506, EC 2.3.1.16). Catalysed by acetyl-CoA acyltransferase: V6U71_00490, V6U71_01170, V6U71_05025.
- 3-(2,3-Dihydroxyphenyl)propanoate <=> 2-Hydroxy-6-oxonona-2,4-diene-1,9-dioate. 3-(2,3-Dihydroxyphenyl)propanoate + Oxygen <=> 2-Hydroxy-6-oxonona-2,4-diene-1,9-dioate (R04376, EC 1.13.11.16). Catalysed by 2,3-dihydroxyphenylpropionate 1,2-dioxygenase: V6U71_03685.
- Phenylpropanoate <=> cis-3-(Carboxy-ethyl)-3,5-cyclo-hexadiene-1,2-diol. Phenylpropanoate + Oxygen + NADH + H+ <=> cis-3-(Carboxy-ethyl)-3,5-cyclo-hexadiene-1,2-diol + NAD+ (R06782, EC 1.14.12.19). Catalysed by 3-phenylpropionate/trans-cinnamate dioxygenase ferredoxin reductase component: V6U71_14640; 3-phenylpropionate/trans-cinnamate dioxygenase subunit alpha: V6U71_03665.
- cis-2-Chloro-4-carboxymethylenebut-2-en-1,4-olide <=> 2-Chloromaleylacetate. cis-2-Chloro-4-carboxymethylenebut-2-en-1,4-olide + H2O <=> 2-Chloromaleylacetate (R05511, EC 3.1.1.45). Catalysed by carboxymethylenebutenolidase: V6U71_19960.
- trans-4-Carboxymethylenebut-2-en-4-olide <=> 2-Maleylacetate. trans-4-Carboxymethylenebut-2-en-4-olide + H2O <=> 2-Maleylacetate (R06838, EC 3.1.1.45). Catalysed by carboxymethylenebutenolidase: V6U71_19960.
- D-Mannonate <=> 2-Dehydro-3-deoxy-D-gluconate. D-Mannonate <=> 2-Dehydro-3-deoxy-D-gluconate + H2O (R05606, EC 4.2.1.8). Catalysed by mannonate dehydratase: manD (V6U71_19560).
- Ferulate <=> Feruloyl-CoA. Ferulate + CoA + ATP <=> Feruloyl-CoA + Products of ATP breakdown (R05744, EC 6.2.1.34). Catalysed by trans-feruloyl-CoA synthase: V6U71_07615.
- N-Cyclohexylformamide <=> Cyclohexyl isocyanide. N-Cyclohexylformamide <=> Cyclohexyl isocyanide + H2O (R05771, EC 4.2.1.103). Catalysed by cyclohexyl-isocyanide hydratase: V6U71_12510.
- (R)-Limonene <=> Limonene-1,2-epoxide. (R)-Limonene + NADH + Oxygen + H+ <=> Limonene-1,2-epoxide + NAD+ + H2O (R06398, EC 1.14.13.107). Catalysed by limonene 1,2-monooxygenase: V6U71_05145, V6U71_05220.
- Limonene-1,2-epoxide <=> Limonene-1,2-diol. Limonene-1,2-epoxide + H2O <=> Limonene-1,2-diol (R05784, EC 3.3.2.8). Catalysed by limonene-1,2-epoxide hydrolase: V6U71_12270.
- 2,5-Dichloro-carboxymethylenebut-2-en-4-olide <=> 2,5-Dichloro-4-oxohex-2-enedioate. 2,5-Dichloro-carboxymethylenebut-2-en-4-olide + H2O <=> 2,5-Dichloro-4-oxohex-2-enedioate (R06835, EC 3.1.1.45). Catalysed by carboxymethylenebutenolidase: V6U71_19960.
- 1-Hydroxymethylnaphthalene <=> 1-Naphthaldehyde. 1-Hydroxymethylnaphthalene + NAD+ <=> 1-Naphthaldehyde + NADH + H+ (R06917, EC 1.1.1.1). Catalysed by S-(hydroxymethyl)glutathione dehydrogenase / alcohol dehydrogenase: V6U71_02075, V6U71_19160.
- (2-Naphthyl)methanol <=> 2-Naphthaldehyde. (2-Naphthyl)methanol + NAD+ <=> 2-Naphthaldehyde + NADH + H+ (R06927, EC 1.1.1.1). Catalysed by S-(hydroxymethyl)glutathione dehydrogenase / alcohol dehydrogenase: V6U71_02075, V6U71_19160.
- 2-Phenylacetamide <=> Phenylacetic acid. 2-Phenylacetamide + H2O <=> Phenylacetic acid + Ammonia (R02540, EC 3.5.1.4). Catalysed by amidase: V6U71_02580, V6U71_03650, V6U71_07360, V6U71_13555.
- Phenylacetonitrile <=> Phenylacetic acid. Phenylacetonitrile + 2 H2O <=> Phenylacetic acid + Ammonia (R07855, EC 3.5.5.1). Catalysed by nitrilase: V6U71_07180.
- Thiobenzamide <=> Thiobenzamide S-oxide. Thiobenzamide + Oxygen + NADPH + H+ <=> Thiobenzamide S-oxide + NADP+ + H2O (R07836, EC 1.14.13.-). Catalysed by monooxygenase: V6U71_04540.
- Thiobenzamide S-oxide <=> Thiobenzamide S,S-dioxide. Thiobenzamide S-oxide + NADPH + H+ + Oxygen <=> Thiobenzamide S,S-dioxide + NADP+ + H2O (R07837, EC 1.14.13.-). Catalysed by monooxygenase: V6U71_04540.
- Benzonitrile <=> Benzoate. Benzonitrile + 2 H2O <=> Benzoate + Ammonia (R05591, EC 3.5.5.1). Catalysed by nitrilase: V6U71_07180.
- Benzamide <=> Benzoate. Benzamide + H2O <=> Benzoate + Ammonia (R05590, EC 3.5.1.4). Catalysed by amidase: V6U71_02580, V6U71_03650, V6U71_07360, V6U71_13555.
- Trinitrotoluene <=> 4-Hydroxylamino-2,6-dinitrotoluene. Trinitrotoluene + 2 NADPH + 2 H+ <=> 4-Hydroxylamino-2,6-dinitrotoluene + 2 NADP+ + H2O (R08014, EC 1.-.-.-). Catalysed by N-ethylmaleimide reductase: V6U71_20495.
- Trinitrotoluene <=> 4-Hydroxylamino-2,6-dinitrotoluene. Trinitrotoluene + 2 NADH + 2 H+ <=> 4-Hydroxylamino-2,6-dinitrotoluene + 2 NAD+ + H2O (R08017, EC 1.-.-.-). Catalysed by N-ethylmaleimide reductase: V6U71_20495.
- Trinitrotoluene <=> 2-Hydroxylamino-4,6-dinitrotoluene. Trinitrotoluene + 2 NADH + 2 H+ <=> 2-Hydroxylamino-4,6-dinitrotoluene + 2 NAD+ + H2O (R08042, EC 1.-.-.-). Catalysed by N-ethylmaleimide reductase: V6U71_20495.
- 5-Fluoromuconolactone <=> 2-Maleylacetate. 5-Fluoromuconolactone + H2O <=> 2-Maleylacetate + Hydrofluoric acid (R08120, EC 3.1.1.45). Catalysed by carboxymethylenebutenolidase: V6U71_19960.
- 4-Fluoromuconolactone <=> 2-Maleylacetate. 4-Fluoromuconolactone + H2O <=> 2-Maleylacetate + Hydrofluoric acid (R08121, EC 3.1.1.45). Catalysed by carboxymethylenebutenolidase: V6U71_19960.
- 2,3,5-Trichlorodienelactone <=> 2,3,5-Trichloromaleylacetate. 2,3,5-Trichlorodienelactone + H2O <=> 2,3,5-Trichloromaleylacetate (R09136, EC 3.1.1.45). Catalysed by carboxymethylenebutenolidase: V6U71_19960.
- 3-Chloro-2-methyldienelactone <=> 3-Chloro-2-methylmaleylacetate. 3-Chloro-2-methyldienelactone + H2O <=> 3-Chloro-2-methylmaleylacetate (R09220, EC 3.1.1.45). Catalysed by carboxymethylenebutenolidase: V6U71_19960.
- 2-Chloro-5-methyl-cis-dienelactone <=> 2-Chloro-5-methylmaleylacetate. 2-Chloro-5-methyl-cis-dienelactone + H2O <=> 2-Chloro-5-methylmaleylacetate (R09222, EC 3.1.1.45). Catalysed by carboxymethylenebutenolidase: V6U71_19960.
- (S)-Limonene <=> (4S)-Limonene-1,2-epoxide. (S)-Limonene + NADH + H+ + Oxygen <=> (4S)-Limonene-1,2-epoxide + NAD+ + H2O (R09385, EC 1.14.13.107). Catalysed by limonene 1,2-monooxygenase: V6U71_05145, V6U71_05220.
- (4S)-Limonene-1,2-epoxide <=> (1R,2R,4S)-Limonene-1,2-diol. (4S)-Limonene-1,2-epoxide + H2O <=> (1R,2R,4S)-Limonene-1,2-diol (R09387, EC 3.3.2.8). Catalysed by limonene-1,2-epoxide hydrolase: V6U71_12270.
- (S)-Limonene <=> (4S)-Limonene-1,2-epoxide. (S)-Limonene + NADPH + Oxygen + H+ <=> (4S)-Limonene-1,2-epoxide + NADP+ + H2O (R09389, EC 1.14.13.107). Catalysed by limonene 1,2-monooxygenase: V6U71_05145, V6U71_05220.
- (R)-Limonene <=> Limonene-1,2-epoxide. (R)-Limonene + NADPH + Oxygen + H+ <=> Limonene-1,2-epoxide + NADP+ + H2O (R09393, EC 1.14.13.107). Catalysed by limonene 1,2-monooxygenase: V6U71_05145, V6U71_05220.
- (R)-Lactate <=> Methylglyoxal. (R)-Lactate <=> Methylglyoxal + H2O (R09796, EC 4.2.1.130). Catalysed by D-lactate dehydratase / protein deglycase: hchA (V6U71_04005).
- 1D-chiro-Inositol <=> 1-Keto-D-chiro-inositol. 1D-chiro-Inositol + NAD+ <=> 1-Keto-D-chiro-inositol + NADH + H+ (R09951, EC 1.1.1.369). Catalysed by myo-inositol 2-dehydrogenase / D-chiro-inositol 1-dehydrogenase: iolG.
- 3,24-Dioxocholest-4-en-26-oyl-CoA <=> 3-Oxochol-4-en-24-oyl-CoA. 3,24-Dioxocholest-4-en-26-oyl-CoA + CoA <=> 3-Oxochol-4-en-24-oyl-CoA + Propanoyl-CoA (R13467, EC 2.3.1.16). Catalysed by acetyl-CoA acyltransferase: V6U71_00490, V6U71_01170, V6U71_05025.
- 3,22-Dioxochol-4-en-24-oyl-CoA <=> 3-Oxopregnene-20-carboxyl-CoA. 3,22-Dioxochol-4-en-24-oyl-CoA + CoA <=> 3-Oxopregnene-20-carboxyl-CoA + Acetyl-CoA (R13471, EC 2.3.1.16). Catalysed by acetyl-CoA acyltransferase: V6U71_00490, V6U71_01170, V6U71_05025.
- 3-[(3aS,4S,5R,7aS)-5-Hydroxy-7a-methyl-1-oxooctahydro-1H-inden-4-yl]-3-oxopropanoyl-CoA <=> (3aS,4S,5R,7aS)-5-Hydroxy-7a-methyl-1-oxooctahydro-1H-indene-4-carboxyl-CoA + Acetyl-CoA. 3-[(3aS,4S,5R,7aS)-5-Hydroxy-7a-methyl-1-oxooctahydro-1H-inden-4-yl]-3-oxopropanoyl-CoA + CoA <=> (3aS,4S,5R,7aS)-5-Hydroxy-7a-methyl-1-oxooctahydro-1H-indene-4-carboxyl-CoA + Acetyl-CoA (R13479, EC 2.3.1.16). Catalysed by acetyl-CoA acyltransferase: V6U71_00490, V6U71_01170, V6U71_05025.
- 9-Carboxy-6-methyl-3,7-dioxononanoyl-CoA <=> 7-Carboxy-4-methyl-5-oxoheptanoyl-CoA. 9-Carboxy-6-methyl-3,7-dioxononanoyl-CoA + CoA <=> 7-Carboxy-4-methyl-5-oxoheptanoyl-CoA + Acetyl-CoA (R13483, EC 2.3.1.16). Catalysed by acetyl-CoA acyltransferase: V6U71_00490, V6U71_01170, V6U71_05025.

Other genes on the map:
- V6U71_09100: CaiB/BaiF CoA-transferase family protein [K01796; EC 5.1.99.4]
- kduI (V6U71_19300): (GenBank) 5-dehydro-4-deoxy-D-glucuronate isomerase [K01815; EC 5.3.1.17]
- V6U71_02895: (2Fe-2S)-binding protein [K04755]
- V6U71_13925: 2Fe-2S iron-sulfur cluster-binding protein [K04755]

Modules complete in this genome:
- Pentose phosphate pathway, non-oxidative phase, fructose-6P => ribose-5P (M00007)
- Assimilatory nitrate reduction, nitrate => ammonia (M00531)
- CAM (Crassulacean acid metabolism), dark (M00168)
- CAM (Crassulacean acid metabolism), light (M00169)
- Methylcitrate cycle (M00982)
